698951.3 (emmamglass/Gardnerella_Pangenome): Glyoxylate and dicarboxylate metabolism
Organism: Gardnerella vaginalis 75712
3 reactions and 4 genes.
The model file names no subsystems; reactions are grouped by the subsystem or pathway that their identifiers have in BiGG, VMH, KEGG or MetaCyc, so a group may be only a fragment of its pathway.
Gene identifiers with a prefix, such as gvg:HMPREF0421_20820, appear to be sequence matches in KEGG and can belong to other species.

1. Phosphoglycolate Phosphatase, Glyoxysomal (rxn35247_c), EC 3.1.3.18
   2-Phosphoglycolate + H2O => Phosphate + Glycolate  (cytosol)
   Genes: gvg:HMPREF0421_20820 or cgy:CGLY_10085

2. Formyltetrahydrofolate Hydrolase (rxn32194_c), EC 3.5.1.10
   H2O + 10-Formyltetrahydrofolate <=> Formate + H+ + Tetrahydrofolate  (cytosol)
   Genes: hae:halTADL_3051

3. 1,2-Ethanediol:Nad+ Oxidoreductase (rxn01305_c), EC 1.1.1.77
   1,2-Ethanediol + NAD <=> NADH + H+ + Glycolaldehyde  (cytosol)
   Genes: gvh:HMPREF9231_0868